Pathway: Valine, leucine and isoleucine biosynthesis - Leuconostoc mesenteroides KFRI-MG
KEGG pathway lmk00290
Organism: Leuconostoc mesenteroides KFRI-MG (Prokaryotes > Bacteria > Bacilli > Leuconostoc)
Genes are placed on KEGG's reference pathway by orthology. The organism may not use every step.
Class: Metabolism > Amino acid metabolism

Valine/isoleucine biosynthesis, pyruvate => valine / 2-oxobutanoate => isoleucine (module M00019, complete in this genome):
Step 1: Pyruvate => (S)-2-Acetolactate. (S)-2-Acetolactate + CO2 <=> 2 Pyruvate (R00226, EC 2.2.1.6). Catalysed by acetolactate synthase I/II/III large subunit: LMES_0452, LMES_1711; acetolactate synthase I/III small subunit: LMES_1710.
Step 2: (S)-2-Acetolactate <=> 3-Hydroxy-3-methyl-2-oxobutanoic acid (R05071, EC 1.1.1.86). Catalysed by ketol-acid reductoisomerase: LMES_1709.
Step 3: 3-Hydroxy-3-methyl-2-oxobutanoic acid <=> (R)-2,3-Dihydroxy-3-methylbutanoate. (R)-2,3-Dihydroxy-3-methylbutanoate + NADP+ <=> 3-Hydroxy-3-methyl-2-oxobutanoic acid + NADPH + H+ (R04440, EC 1.1.1.86). Catalysed by ketol-acid reductoisomerase: LMES_1709.
* Alternative to steps 2-3: (S)-2-Acetolactate => (R)-2,3-Dihydroxy-3-methylbutanoate. (R)-2,3-Dihydroxy-3-methylbutanoate + NADP+ <=> (S)-2-Acetolactate + NADPH + H+ (R04439, EC 1.1.1.86). Catalysed by ketol-acid reductoisomerase: LMES_1709.
Step 4: (R)-2,3-Dihydroxy-3-methylbutanoate => 3-Methyl-2-oxobutanoic acid. (R)-2,3-Dihydroxy-3-methylbutanoate <=> 3-Methyl-2-oxobutanoic acid + H2O (R04441, EC 4.2.1.9). Catalysed by dihydroxy-acid dehydratase: LMES_1790.
Step 5: 3-Methyl-2-oxobutanoic acid => L-Valine. L-Valine + 2-Oxoglutarate <=> 3-Methyl-2-oxobutanoic acid + L-Glutamate (R01214, EC 2.6.1.42). Catalysed by branched-chain amino acid aminotransferase: LMES_1101.
Step 6: New starting compound: 2-Oxobutanoate => (S)-2-Aceto-2-hydroxybutanoate. Pyruvate + 2-Oxobutanoate <=> (S)-2-Aceto-2-hydroxybutanoate + CO2 (R08648, EC 2.2.1.6). Catalysed by acetolactate synthase I/II/III large subunit: LMES_0452, LMES_1711; acetolactate synthase I/III small subunit: LMES_1710.
Step 7: (S)-2-Aceto-2-hydroxybutanoate <=> (R)-3-Hydroxy-3-methyl-2-oxopentanoate (R05069, EC 1.1.1.86). Catalysed by ketol-acid reductoisomerase: LMES_1709.
Step 8: (R)-3-Hydroxy-3-methyl-2-oxopentanoate <=> (R)-2,3-Dihydroxy-3-methylpentanoate. (R)-2,3-Dihydroxy-3-methylpentanoate + NADP+ <=> (R)-3-Hydroxy-3-methyl-2-oxopentanoate + NADPH + H+ (R05068, EC 1.1.1.86). Catalysed by ketol-acid reductoisomerase: LMES_1709.
Step 9: (R)-2,3-Dihydroxy-3-methylpentanoate => (S)-3-Methyl-2-oxopentanoic acid. (R)-2,3-Dihydroxy-3-methylpentanoate <=> (S)-3-Methyl-2-oxopentanoic acid + H2O (R05070, EC 4.2.1.9). Catalysed by dihydroxy-acid dehydratase: LMES_1790.
Step 10: (S)-3-Methyl-2-oxopentanoic acid => L-Isoleucine. L-Isoleucine + 2-Oxoglutarate <=> (S)-3-Methyl-2-oxopentanoic acid + L-Glutamate (R02199, EC 2.6.1.42). Catalysed by branched-chain amino acid aminotransferase: LMES_1101.

Leucine biosynthesis, 2-oxoisovalerate => 2-oxoisocaproate (module M00432, complete in this genome):
Step 1: 3-Methyl-2-oxobutanoic acid + Acetyl-CoA => alpha-Isopropylmalate. alpha-Isopropylmalate + CoA <=> Acetyl-CoA + 3-Methyl-2-oxobutanoic acid + H2O (R01213, EC 2.3.3.13). Catalysed by 2-isopropylmalate synthase: LMES_1782.
Step 2: alpha-Isopropylmalate <=> (2R,3S)-3-Isopropylmalate. alpha-Isopropylmalate <=> 2-Isopropylmaleate + H2O (R03968, EC 4.2.1.33). Catalysed by 3-isopropylmalate/(R)-2-methylmalate dehydratase large subunit: LMES_1780; 3-isopropylmalate/(R)-2-methylmalate dehydratase small subunit: LMES_1779. Then: (2R,3S)-3-Isopropylmalate <=> 2-Isopropylmaleate + H2O (R04001, EC 4.2.1.33). Catalysed by 3-isopropylmalate/(R)-2-methylmalate dehydratase large subunit: LMES_1780; 3-isopropylmalate/(R)-2-methylmalate dehydratase small subunit: LMES_1779.
Step 3: (2R,3S)-3-Isopropylmalate => 4-Methyl-2-oxopentanoate. (2R,3S)-3-Isopropylmalate + NAD+ <=> (2S)-2-Isopropyl-3-oxosuccinate + NADH + H+ (R04426, EC 1.1.1.85). Catalysed by 3-isopropylmalate dehydrogenase: LMES_1781. Then: 4-Methyl-2-oxopentanoate + CO2 <=> (2S)-2-Isopropyl-3-oxosuccinate (R01652). Non-enzymatic.

Isoleucine biosynthesis, pyruvate => 2-oxobutanoate (module M00535, partly present):
Step 1: Pyruvate => (R)-2-Methylmalate. Reaction R07399. No gene is listed for this step.
Step 2: (R)-2-Methylmalate => 2-Methylmaleate. (R)-2-Methylmalate <=> 2-Methylmaleate + H2O (R03896, EC 4.2.1.35). Catalysed by 3-isopropylmalate/(R)-2-methylmalate dehydratase large subunit: LMES_1780; 3-isopropylmalate/(R)-2-methylmalate dehydratase small subunit: LMES_1779.
Step 3: 2-Methylmaleate => D-erythro-3-Methylmalate. 2-Methylmaleate + H2O <=> D-erythro-3-Methylmalate (R03898, EC 4.2.1.35). Catalysed by 3-isopropylmalate/(R)-2-methylmalate dehydratase large subunit: LMES_1780; 3-isopropylmalate/(R)-2-methylmalate dehydratase small subunit: LMES_1779.
Step 4: D-erythro-3-Methylmalate => 2-Oxobutanoate. 2-Oxobutanoate + CO2 + NADH + H+ <=> D-erythro-3-Methylmalate + NAD+ (R00994, EC 1.1.1.85). Catalysed by 3-isopropylmalate dehydrogenase: LMES_1781.

Further reactions:
* L-Threonine => 2-Oxobutanoate. L-Threonine <=> 2-Oxobutanoate + Ammonia (R00996, EC 4.3.1.19). Catalysed by threonine dehydratase: LMES_1708.
* L-Leucine <=> 4-Methyl-2-oxopentanoate. L-Leucine + 2-Oxoglutarate <=> 4-Methyl-2-oxopentanoate + L-Glutamate (R01090, EC 2.6.1.42). Catalysed by branched-chain amino acid aminotransferase: LMES_1101.

Modules complete in this genome:
* Valine/isoleucine biosynthesis, pyruvate => valine / 2-oxobutanoate => isoleucine (M00019)
* Isoleucine biosynthesis, threonine => 2-oxobutanoate => isoleucine (M00570)
* Leucine biosynthesis, 2-oxoisovalerate => 2-oxoisocaproate (M00432)
